One subsystem of iPfal18 (maureencarey/paradigm), a genome-scale metabolic model of Plasmodium falciparum 3D7: 4 reactions and 6 genes.
The model file names no subsystems; reactions are grouped by the subsystem or pathway that their identifiers have in BiGG, VMH, KEGG or MetaCyc, so a group may be only a fragment of its pathway.

1. lysophospholipase
   1-Acyl-sn-glycero-3-phosphoethanolamine (n-C14:0) + H2O → Sn-Glycero-3-phosphoethanolamine + H+ + Tetradecanoate (n-C14:0)  (cytosol)
   Genes: LPL20 [PF3D7_0702200] or PARE [PF3D7_0709700] or PF3D7_1038900 or PF3D7_1401500 or LPL1 [PF3D7_1476700] or LPL3 [PF3D7_1476800]

2. lysophospholipase
   1-Acyl-sn-glycero-3-phosphoethanolamine (n-C16:0) + H2O → Sn-Glycero-3-phosphoethanolamine + H+ + Hexadecanoate (n-C16:0)  (cytosol)
   Genes: LPL20 [PF3D7_0702200] or PARE [PF3D7_0709700] or PF3D7_1038900 or PF3D7_1401500 or LPL1 [PF3D7_1476700] or LPL3 [PF3D7_1476800]

3. lysophospholipase
   1-Acyl-sn-glycero-3-phosphoethanolamine (n-C16:1) + H2O → Sn-Glycero-3-phosphoethanolamine + H+ + Hexadecenoate (n-C16:1)  (cytosol)
   Genes: LPL20 [PF3D7_0702200] or PARE [PF3D7_0709700] or PF3D7_1038900 or PF3D7_1401500 or LPL1 [PF3D7_1476700] or LPL3 [PF3D7_1476800]

4. lysophospholipase
   1-Acyl-sn-glycero-3-phosphoethanolamine (n-C18:1) + H2O → Sn-Glycero-3-phosphoethanolamine + H+ + Octadecenoate (n-C18:1)  (cytosol)
   Genes: LPL20 [PF3D7_0702200] or PARE [PF3D7_0709700] or PF3D7_1038900 or PF3D7_1401500 or LPL1 [PF3D7_1476700] or LPL3 [PF3D7_1476800]

Genes: LPL20, PARE, PF3D7_1038900, PF3D7_1401500, LPL1, LPL3

Subsystem: Phosphoglycerolipid metabolism